One subsystem of Gut microbiome atlas model msp_0725, a genome-scale metabolic model of Clostridiales bacterium CIM:MAG 491 (metagenomic species pangenome msp_0725): 5 reactions.
The model file names no subsystems; reactions are grouped by the subsystem or pathway that their identifiers have in BiGG, VMH, KEGG or MetaCyc, so a group may be only a fragment of its pathway.

1. (S)-3-Hydroxybutanoyl-CoA hydro-lyase, EC 4.2.1.17
   (S)-3-Hydroxybutyryl-CoA <=> H2O + Crotonyl-CoA  (cytosol)

2. Butanoyl-CoA:oxygen 2-oxidoreductase, EC 1.3.3.6, 1.3.99.2, 1.3.99.3, 1.3.99.-
   Crotonyl-CoA + FADH2 => FAD + Butyryl-CoA  (cytosol)

3. Hexanoyl-CoA:(acceptor) 2,3-oxidoreductase, EC 1.3.3.6, 1.3.99.2, 1.3.99.3, 1.3.99.13, 1.3.99.-
   FADH2 + (2E)-Hexenoyl-CoA => FAD + Hexanoyl-CoA  (cytosol)

4. primary_alcohol:NAD+ oxidoreductase, EC 1.1.1.1, 1.1.1.71
   NADH + H+ + RCHO => NAD + 1-Alcohol  (cytosol)

5. Rubredoxin:NAD+ oxidoreductase, EC 1.18.1.1, 1.18.1.4
   NAD + Reduced rubredoxin <=> NADH + H+ + Oxidized rubredoxin  (cytosol)

Subsystem: Fatty Acid Degradation